blankName (saracardoso/Metabolic_Models): Glycerophospholipid metabolism
Organism: Homo sapiens
94 reactions and 109 genes.

1. MAR00448, EC 2.7.1.30
   ATP + glycerol -> ADP + H+ + sn-glycerol-3-phosphate  (mitochondria)
   Genes: GK5 or GK2 or GK or GK3
   Evidence: PMID 6316940 Closed in the default model.

2. MAR00579, EC 2.3.1.15
   sn-glycerol-3-phosphate + acyl-CoA pool -> CoA + 1-acylglycerol-3P pool  (mitochondria)
   Genes: GPAM or GPAT3 or GPAT4 or GPAT2
   Evidence: PMID 12573444, 17170135, 17389595

3. MAR00580, EC 2.3.1.51
   1-acylglycerol-3P pool + acyl-CoA pool -> CoA + phosphatidate-CL pool  (mitochondria)
   Genes: ABHD5 or AGPAT4 or MBOAT2 or AGPAT5 or AGPAT3 or AGPAT2 or MBOAT1 or LCLAT1 or AGPAT1
   Evidence: PMID 16620771

4. MAR00581, EC 2.7.7.41
   CTP + H+ + phosphatidate-CL pool -> CDP-diacylglycerol-CL pool + PPi  (mitochondria)
   Genes: CDS2 or CDS1
   Evidence: PMID 1330695, 9115637

5. MAR00582, EC 2.7.8.5
   CDP-diacylglycerol-CL pool + sn-glycerol-3-phosphate -> CMP + H+ + PGP-CL pool  (mitochondria)
   Genes: PGS1
   Evidence: PMID 10799718, 12531542, 566612

6. MAR00584, EC 3.1.3.27
   H2O + PGP-CL pool -> PG-CL pool + Pi  (mitochondria)
   Evidence: PMID 10799718, 12531542, 566612 Closed in the default model.

7. MAR00586, EC 2.7.8.-
   CDP-diacylglycerol-CL pool + PG-CL pool -> CL pool + CMP + H+  (mitochondria)
   Genes: CRLS1
   Evidence: PMID 10799718, 12531542, 1550861, 566612, 7833797

8. MAR00481, EC 1.1.1.8
   DHAP + H+ + NADH -> NAD+ + sn-glycerol-3-phosphate  (peroxisome)
   Genes: GPD1L or GPD1
   Evidence: PMID 17045662, 7772607 Closed in the default model.

9. MAR00589, EC 2.3.1.51
   1-acylglycerol-3P pool + acyl-CoA pool -> CoA + phosphatidate-LD-PC pool  (cytosol)
   Genes: ABHD5 or AGPAT4 or MBOAT2 or AGPAT5 or AGPAT3 or AGPAT2 or MBOAT1 or LCLAT1 or AGPAT1
   Evidence: PMID 16620771 Closed in the default model.

10. MAR00597, EC 3.1.3.4
   H2O + phosphatidate-LD-PC pool -> 1,2-diacylglycerol-LD-PC pool + Pi  (cytosol)
   Genes: PLPP1 or LPIN2 or PLPPR2 or PLPPR4 or PLPPR3 or LPIN3 or LPIN1 or PLPP2 or PLPP5 or PLPP3 or PLPP4
   Evidence: PMID 8403799, 9370313 Closed in the default model.

11. MAR00625, EC 2.7.8.2
   1,2-diacylglycerol-LD-PC pool + CDP-choline -> CMP + H+ + PC-LD pool  (cytosol)
   Genes: CHPT1 or CEPT1
   Evidence: PMID 3029085, 6295501

12. MAR00623, EC 2.7.8.29
   PC-LD pool + serine -> choline + PS-LD pool  (cytosol)
   Genes: PTDSS1
   Evidence: PMID 10718344, 10600531

13. MAR00636, EC 2.7.1.32
   ATP + choline -> ADP + H+ + phosphocholine  (cytosol)
   Genes: CHKB or CHKA
   Evidence: PMID 11964179, 1618328, 199433, 9370318

14. MAR00638, EC 2.7.7.15
   CTP + H+ + phosphocholine -> CDP-choline + PPi  (cytosol)
   Genes: PCYT1B or PCYT1A
   Evidence: PMID 10480912, 2557076, 8385107, 9593753

15. MAR00468, EC 2.7.8.2
   1,2-diacylglycerol-bile-PC pool + CDP-choline -> bile-PC pool + CMP + H+  (cytosol)
   Genes: CHPT1 or CEPT1
   Evidence: PMID 3029085, 6295501 Closed in the default model.

16. MAR08424, EC 3.1.3.75
   H2O + phosphocholine -> choline + Pi  (cytosol)
   Genes: PHOSPHO1 Closed in the default model.

17. MAR00640, EC 2.3.1.6
   acetyl-CoA + choline -> acetylcholine + CoA  (cytosol)
   Genes: CHAT Closed in the default model.

18. MAR00641, EC 3.1.1.7, 3.1.1.8
   acetylcholine + H2O -> acetate + choline + H+  (cytosol)
   Genes: ACHE or BCHE Closed in the default model.

19. MAR00627, EC 4.1.1.65
   H+ + PS-LD pool -> CO2 + PE-LD pool  (cytosol)
   Genes: PISD

20. MAR00622, EC 2.7.8.29
   PE-LD pool + serine -> ethanolamine + PS-LD pool  (cytosol)
   Genes: PTDSS2
   Evidence: PMID 15052332 Closed in the default model.

21. MAR00647, EC 4.3.1.7
   ethanolamine -> acetaldehyde + H+ + NH3  (cytosol) Closed in the default model.

22. MAR00648, EC 2.7.1.82
   ATP + ethanolamine -> ADP + ethanolamine-phosphate + H+  (cytosol)
   Genes: CHKB or CHKA or ETNK1 or ETNK2
   Evidence: PMID 216713, 9370318

23. MAR00649, EC 3.1.3.75
   ethanolamine-phosphate + H2O -> ethanolamine + Pi  (cytosol)
   Genes: PHOSPHO1
   Evidence: PMID 14983068 Closed in the default model.

24. MAR00651, EC 2.7.7.14
   CTP + ethanolamine-phosphate + H+ -> CDP-ethanolamine + PPi  (cytosol)
   Genes: PCYT2
   Evidence: PMID 8385107

25. MAR00614, EC 2.7.8.1
   1,2-diacylglycerol-LD-PE pool + CDP-ethanolamine -> CMP + H+ + PE-LD pool  (cytosol)
   Genes: CEPT1 or SELENOI
   Evidence: PMID 17132865

26. MAR00642, EC 3.1.4.4
   H2O + PE-LD pool -> ethanolamine + H+ + phosphatidate-LD-PE pool  (cytosol)
   Genes: PLD1 or PLD3 or PLD2 or PLD4
   Evidence: PMID 1869526 Closed in the default model.

27. MAR00598, EC 3.1.3.4
   H2O + phosphatidate-LD-PE pool -> 1,2-diacylglycerol-LD-PE pool + Pi  (cytosol)
   Genes: PLPP1 or LPIN2 or PLPPR2 or PLPPR4 or PLPPR3 or LPIN3 or LPIN1 or PLPP2 or PLPP5 or PLPP3 or PLPP4
   Evidence: PMID 8403799, 9370313

28. MAR00643, EC 3.1.1.4
   H2O + PE-LD pool -> 1-acyl-PE pool + H+ + fatty acid pool  (cytosol)
   Genes: PLA2G10 or PLA2G3 or PLA2G4C or PLA2G4A or PLA2G2D or PLA2G12A or PLA2G5 or PLA2G12B or PLA2G2F or PLA2G4D or PLB1 or PLA2G4F or JMJD7-PLA2G4B or PLA2G1B or PLAAT3 or PLA2G6 or PLA2G2C or PLA2G4E or PLA2G2A or PLA2G2E or PLA2G4B

29. MAR00644, EC 2.3.1.23
   1-acyl-PE pool + acyl-CoA pool -> CoA + PE-LD pool  (cytosol)
   Genes: LPCAT2 or LPCAT3 or LPCAT1 or LPCAT4 Closed in the default model.

30. MAR00653, EC 2.1.1.17
   PE-LD pool + SAM -> H+ + PE-NME-LD pool + SAH  (cytosol)
   Genes: PEMT

31. MAR00654, EC 2.1.1.17
   PE-NME-LD pool + SAM -> H+ + PPE-NME2-LD pool + SAH  (cytosol)
   Genes: PEMT
   Evidence: PMID 12431977

32. MAR00657, EC 2.1.1.17
   PPE-NME2-LD pool + SAM -> H+ + PC-LD pool + SAH  (cytosol)
   Genes: PEMT
   Evidence: PMID 12431977

33. MAR00629, EC 3.1.4.4
   H2O + PC-LD pool -> choline + H+ + phosphatidate-LD-PC pool  (cytosol)
   Genes: PLD1 or PLD3 or PLD2 or PLD4 or PLD6
   Evidence: PMID 10425394, 10818442, 1869526 Closed in the default model.

34. MAR00630, EC 3.1.1.4
   H2O + PC-LD pool -> 2-lysolecithin pool + H+ + fatty acid pool  (cytosol)
   Genes: PLA2G10 or PLA2G3 or PLA2G4C or PLA2G4A or PLA2G2D or PLA2G12A or PLA2G5 or PLA2G12B or PLA2G2F or PLA2G4D or PLB1 or PLA2G4F or JMJD7-PLA2G4B or PLA2G1B or PLAAT3 or PLA2G6 or PLA2G2C or PLA2G4E or PLA2G2A or PLA2G2E or PLA2G4B
   Evidence: PMID 11275266, 14744027, 7356635 Closed in the default model.

35. MAR00632, EC 2.3.1.23
   2-lysolecithin pool + acyl-CoA pool -> CoA + PC-LD pool  (cytosol)
   Genes: LPCAT2 or LPCAT3 or LPCAT1 or LPCAT4

36. MAR00634, EC 2.3.1.43
   cholesterol + PC-LD pool -> 2-lysolecithin pool + cholesterol-ester pool  (cytosol)
   Genes: LCAT
   Evidence: PMID 4335615, 4340992, 9829992

37. MAR00633, EC 3.1.1.5
   2-lysolecithin pool + H2O -> H+ + sn-glycerol-3-PC + fatty acid pool  (cytosol)
   Genes: LYPLA2 or PNPLA6 or PLA2G15 or LGALS13 or CLC or PLA2G4A or LYPLA1 or PNPLA7 or PNPLA8 or PLB1 or ASPG or CLCF1 Closed in the default model.

38. MAR00635, EC 3.1.4.2
   H2O + sn-glycerol-3-PC -> choline + H+ + sn-glycerol-3-phosphate  (cytosol)
   Genes: GPCPD1

39. MAR00483, EC 1.1.5.3
   sn-glycerol-3-phosphate [cytosol] + ubiquinone [mitochondria] -> DHAP [cytosol] + ubiquinol [mitochondria]
   Genes: GPD2
   Evidence: PMID 11955283, 2115809, 2923620, 3338458, 340460, 8401296, 8549872, 8579375, 9171333, 9244403, 9559543

40. MAR00478, EC 1.1.1.94
   DHAP + H+ + NADPH -> NADP+ + sn-glycerol-3-phosphate  (cytosol)
   Genes: GPD1
   Evidence: PMID 16460752 Closed in the default model.

41. MAR00482, EC 1.1.5.3
   FAD + sn-glycerol-3-phosphate -> DHAP + FADH2  (cytosol)
   Genes: GPD2

42. MAR00479, EC 1.1.1.8
   DHAP + H+ + NADH -> NAD+ + sn-glycerol-3-phosphate  (cytosol)
   Genes: GPD1L or GPD1
   Evidence: PMID 17045662, 7772607 Closed in the default model.

43. Phosphatidyl-CMP: Glycerophosphate Phosphatidyltransferase, EC 2.7.8.11
   sn-glycerol-3-phosphate + CDP-diacylglycerol-CL pool -> CMP + H+ + PGP-CL pool  (cytosol)
   Genes: PGS1
   Evidence: PMID 10799718 Closed in the default model.

44. Phosphatidylglycerol Phosphate Phosphatase (Homo Sapiens), EC 3.1.3.27
   H2O + PGP-CL pool -> Pi + PG-CL pool  (cytosol)
   Genes: PTPMT1
   Evidence: PMID 10799718

45. Cardiolipin Synthase (Homo Sapiens), EC 2.3.1.21
   PG-CL pool + CDP-diacylglycerol-CL pool -> CL pool + CMP + H+  (cytosol)
   Genes: CRLS1
   Evidence: PMID 10799718

46. MAR09805, EC 3.1.4.38
   H2O + sn-glycerol-3-PC -> glycerol + H+ + phosphocholine  (cytosol)
   Genes: ENPP6 Closed in the default model.

47. MAR00450, EC 2.7.1.30
   ATP + glycerol -> ADP + H+ + sn-glycerol-3-phosphate  (cytosol)
   Genes: GK5 or GK2 or GK or GK3
   Evidence: PMID 15845384, 6316940 Closed in the default model.

48. Glycerophosphocholine Phosphodiesterase, EC 3.1.4.2
   H2O + sn-glycerol-3-PC -> choline + H+ + Glycerol 2-Phosphate  (cytosol)
   Genes: GPCPD1
   Evidence: PMID 182119, 3829393

49. MAR07597
   alkyl-glycerone-3-phosphate + 2 H+ + NADPH + fatty acid pool -> 2-acyl-1-alkyl-sn-glycero-3-phosphate + H2O + NADP+  (cytosol) Closed in the default model.

50. MAR00645, EC 3.1.1.5
   1-acyl-PE pool + H2O -> H+ + sn-glycerol-3-PE + fatty acid pool  (cytosol)
   Genes: LYPLA2 or PNPLA6 or PLA2G15 or LGALS13 or CLC or PLA2G4A or LYPLA1 or PNPLA7 or PNPLA8 or PLB1 or ASPG or CLCF1

51. MAR00646, EC 3.1.4.2
   H2O + sn-glycerol-3-PE -> ethanolamine + H+ + sn-glycerol-3-phosphate  (cytosol)
   Genes: GPCPD1

52. MAR00615, EC 2.7.8.1
   1,2-diacylglycerol-LD-PS pool + CDP-ethanolamine -> CMP + H+ + PE-PS-LD pool  (cytosol)
   Genes: CEPT1 or SELENOI
   Evidence: PMID 17132865

53. MAR00616, EC 4.1.1.65
   CO2 + PE-PS-LD pool -> H+ + PS-LD pool  (cytosol)
   Genes: PISD
   Evidence: PMID 15052332, 6859873, 9211308

54. MAR00660, EC 3.1.4.4
   H2O + PS-LD pool -> H+ + phosphatidate-LD-PS pool + serine  (cytosol)
   Genes: PLD1 or PLD3 or PLD2 or PLD4
   Evidence: PMID 11182251 Closed in the default model.

55. MAR00599, EC 3.1.3.4
   H2O + phosphatidate-LD-PS pool -> 1,2-diacylglycerol-LD-PS pool + Pi  (cytosol)
   Genes: PLPP1 or LPIN2 or PLPPR2 or PLPPR4 or PLPPR3 or LPIN3 or LPIN1 or PLPP2 or PLPP5 or PLPP3 or PLPP4
   Evidence: PMID 8403799, 9370313

56. MAR04627, EC 2.1.1.103
   ethanolamine-phosphate + SAM -> H+ + N-methylethanolamine-phosphate + SAH  (cytosol)
   Genes: CYP27A1
   Evidence: PMID 2403362 Closed in the default model.

57. MAR04838, EC 2.1.1.103
   N-methylethanolamine-phosphate + SAM -> 2 H+ + phosphodimethylethanolamine + SAH  (cytosol)
   Genes: CYP27A1
   Evidence: PMID 2403362 Closed in the default model.

58. MAR04839, EC 2.1.1.103
   phosphodimethylethanolamine + SAM -> phosphocholine + SAH  (cytosol)
   Genes: CYP27A1
   Evidence: PMID 2403362 Closed in the default model.

59. MAR00590, EC 2.3.1.51
   1-acylglycerol-3P pool + acyl-CoA pool -> CoA + phosphatidate-LD-PE pool  (cytosol)
   Genes: ABHD5 or AGPAT4 or MBOAT2 or AGPAT5 or AGPAT3 or AGPAT2 or MBOAT1 or LCLAT1 or AGPAT1
   Evidence: PMID 16620771 Closed in the default model.

60. MAR00591, EC 2.3.1.51
   1-acylglycerol-3P pool + acyl-CoA pool -> CoA + phosphatidate-LD-PS pool  (cytosol)
   Genes: ABHD5 or AGPAT4 or MBOAT2 or AGPAT5 or AGPAT3 or AGPAT2 or MBOAT1 or LCLAT1 or AGPAT1
   Evidence: PMID 16620771

61. MAR00592, EC 2.3.1.51
   1-acylglycerol-3P pool + acyl-CoA pool -> CoA + phosphatidate-LD-PI pool  (cytosol)
   Genes: ABHD5 or AGPAT4 or MBOAT2 or AGPAT5 or AGPAT3 or AGPAT2 or MBOAT1 or LCLAT1 or AGPAT1
   Evidence: PMID 16620771 Closed in the default model.

62. MAR00600, EC 3.1.3.4
   H2O + phosphatidate-LD-PI pool -> 1,2-diacylglycerol-LD-PI pool + Pi  (cytosol)
   Genes: PLPP1 or LPIN2 or PLPPR2 or PLPPR4 or PLPPR3 or LPIN3 or LPIN1 or PLPP2 or PLPP5 or PLPP3 or PLPP4
   Evidence: PMID 8403799, 9370313 Closed in the default model.

63. MAR00607, EC 2.7.7.41
   CDP-diacylglycerol-LD-PI pool + PPi <-> CTP + H+ + phosphatidate-LD-PI pool  (cytosol)
   Genes: CDS2 or CDS1
   Evidence: PMID 1330695, 9370329

64. Phosphatidate Cytidylyltransferase, EC 2.7.7.41
   CTP + H+ + phosphatidate-LD-PI pool -> CDP-diacylglycerol-LD-PI pool + PPi  (cytosol)
   Genes: CDS2 or CDS1 Closed in the default model.

65. MAR00610, EC 2.7.8.11
   CDP-diacylglycerol-LD-PI pool + inositol -> CMP + H+ + PI pool  (cytosol)
   Genes: CDIPT
   Evidence: PMID 9370331

66. MAR00593, EC 2.3.1.51
   1-acylglycerol-3P pool + acyl-CoA pool -> CoA + phosphatidate-LD-SM pool  (cytosol)
   Genes: ABHD5 or AGPAT4 or MBOAT2 or AGPAT5 or AGPAT3 or AGPAT2 or MBOAT1 or LCLAT1 or AGPAT1
   Evidence: PMID 16620771 Closed in the default model.

67. MAR00601, EC 3.1.3.4
   H2O + phosphatidate-LD-SM pool -> 1,2-diacylglycerol-LD-SM pool + Pi  (cytosol)
   Genes: PLPP1 or LPIN2 or PLPPR2 or PLPPR4 or PLPPR3 or LPIN3 or LPIN1 or PLPP2 or PLPP5 or PLPP3 or PLPP4
   Evidence: PMID 8403799, 9370313 Closed in the default model.

68. MAR00594, EC 2.3.1.51
   1-acylglycerol-3P-bile-PC pool + acyl-CoA-bile-PC pool -> CoA + phosphatidate-bile-PC pool  (cytosol)
   Genes: ABHD5 or AGPAT4 or MBOAT2 or AGPAT5 or AGPAT3 or AGPAT2 or MBOAT1 or LCLAT1 or AGPAT1
   Evidence: PMID 16620771 Closed in the default model.

69. MAR00602, EC 3.1.3.4
   H2O + phosphatidate-bile-PC pool -> 1,2-diacylglycerol-bile-PC pool + Pi  (cytosol)
   Genes: PLPP1 or LPIN2 or PLPPR2 or PLPPR4 or PLPPR3 or LPIN3 or LPIN1 or PLPP2 or PLPP5 or PLPP3 or PLPP4
   Evidence: PMID 15258914, 17463059 Closed in the default model.

70. MAR00613, EC 2.7.8.11
   CDP-diacylglycerol-LD-PI pool + inositol -> CMP + H+ + PI pool  (endoplasmic reticulum)
   Genes: CDIPT
   Evidence: PMID 9370331

71. MAR07591, EC 1.1.1.2
   NADP+ + 1-acylglycerol-3P pool <-> acylglycerone-phosphate + H+ + NADPH  (cytosol)
   Genes: AKR1A1
   Evidence: PMID 7669785

72. MAR07594, EC 2.5.1.26
   acylglycerone-phosphate + Hydroxy Alkyl Chain -> alkyl-glycerone-3-phosphate + H+ + fatty acid pool  (peroxisome)
   Genes: AGPS

73. MAR07612, EC 3.1.1.47
   2-acetyl-1-alkyl-sn-glycero-3-phosphocholine + H2O -> 1-organyl-2-lyso-sn-glycero-3-phosphocholine + acetate + H+  (extracellular)
   Genes: PLA2G7 Closed in the default model.

74. MAR07755, EC 2.7.1.29
   ATP + glycerone -> ADP + DHAP + H+  (extracellular)
   Genes: TKFC Closed in the default model.

75. MAR08362, EC 2.3.1.6
   acetylcholine + CoA -> acetyl-CoA + choline  (nucleus)
   Genes: CHAT Closed in the default model.

76. MAR08421, EC 3.1.1.7, 3.1.1.8
   acetylcholine + H2O -> acetate + choline + H+  (extracellular)
   Genes: ACHE or BCHE Closed in the default model.

77. MAR08519, EC 3.1.1.47
   2-acetyl-1-alkyl-sn-glycero-3-phosphocholine + H2O -> 1-alkyl-2-lysoglycerol-3-phosphocholine + acetate + H+  (extracellular)
   Genes: PLA2G7 Closed in the default model.

78. MAR08522
   1-radyl-2-acyl-sn-glycero-3-phosphocholine + H2O -> 1-alkyl-2-lysoglycerol-3-phosphocholine + H+ + fatty acid pool  (cytosol) Closed in the default model.

79. MAR08521
   1-alkyl-2-lysoglycerol-3-phosphocholine + acetyl-CoA -> 2-acetyl-1-alkyl-sn-glycero-3-phosphocholine + CoA  (cytosol)
   Genes: LPCAT2 or LPCAT1 or LPCAT4 Closed in the default model.

80. MAR07611, EC 3.1.1.47
   2-acetyl-1-alkyl-sn-glycero-3-phosphocholine + H2O -> 1-organyl-2-lyso-sn-glycero-3-phosphocholine + acetate + H+  (cytosol)
   Genes: PAFAH1B1 or PAFAH1B3 or PAFAH2 or ASPG or PAFAH1B2 Closed in the default model.

81. MAR07613, EC 2.3.1.67
   1-organyl-2-lyso-sn-glycero-3-phosphocholine + acetyl-CoA -> 2-acetyl-1-alkyl-sn-glycero-3-phosphocholine + CoA  (cytosol)
   Genes: LPCAT2 or LPCAT1 Closed in the default model.

82. MAR08518, EC 3.1.1.47
   2-acetyl-1-alkyl-sn-glycero-3-phosphocholine + H2O -> 1-alkyl-2-lysoglycerol-3-phosphocholine + acetate + H+  (cytosol)
   Genes: PAFAH1B1 or PAFAH1B3 or PAFAH2 or ASPG or PAFAH1B2 Closed in the default model.

83. RE3378C, EC 1.14.14.1
   1-alkyl-2-lysoglycerol-3-phosphocholine + H2O -> choline + H+ + 1-Alkyl-Sn-Glycerol 3-Phosphate  (cytosol) Closed in the default model.

84. RE3039C
   acetyl-CoA + 1-Alkyl-Sn-Glycerol 3-Phosphate <-> CoA + 1-Alkyl-2-Acetyl-Sn-Glycerol 3-Phosphate  (cytosol)

85. Alkylacetylglycerophosphatase, EC 3.1.3.59
   H2O + 1-Alkyl-2-Acetyl-Sn-Glycerol 3-Phosphate <-> 1-alkyl-2-acetyl-sn-glycerol + Pi  (cytosol)
   Evidence: PMID 8786821

86. MAR08523, EC 3.1.4.4
   H2O + PC-LD pool -> choline + H+ + phosphatidate-LD-PC pool  (Golgi apparatus)
   Genes: PLD1 or PLD3 or PLD2 or PLD4 Closed in the default model.

87. Phosphatidate Cytidylyltransferase, EC 2.7.7.41
   CTP + H+ + phosphatidate-LD-PI pool -> PPi + CDP-diacylglycerol-LD-PI pool  (mitochondria)
   Genes: CDS2 or CDS1 Closed in the default model.

88. Diacylglycerol Phosphate Kinase (Homo Sapiens), EC 2.7.1.107
   1,2-diacylglycerol-LD-TAG pool + ATP -> ADP + H+ + phosphatidate-LD-TAG pool  (nucleus)
   Genes: DGKZ or DGKI Closed in the default model.

89. Phosphatidylethanolamine N-Methyltransferase, EC 2.1.1.17
   PE-LD pool + 3 SAM -> 3 H+ + PC-LD pool + 3 SAH  (endoplasmic reticulum)
   Genes: PEMT
   Evidence: PMID 9989271

90. MAR08525, EC 3.1.4.4
   H2O + PC-LD pool -> choline + H+ + phosphatidate-LD-PC pool  (endoplasmic reticulum)
   Genes: PLD1 or PLD3 or PLD2 or PLD4 Closed in the default model.

91. Phosphatidylserine Decarboxylase, EC 4.1.1.65
   H+ + PS-LD pool -> CO2 + PE-LD pool  (mitochondria)
   Genes: PISD
   Evidence: PMID 15052331, 9370338

92. Phosphatidylethanolamine N-Methyltransferase, EC 2.1.1.17
   PE-LD pool + 3 SAM -> 3 H+ + 3 SAH + PC-LD pool  (mitochondria)
   Genes: PEMT
   Evidence: PMID 9989271

93. Choline Phosphatase, EC 3.1.4.4
   H2O + PC-LD pool -> choline + H+ + phosphatidate-LD-PC pool  (mitochondria)
   Genes: PLD1
   Evidence: PMID 11481335, 8530346 Closed in the default model.

94. Alcohol Dehydrogenase (NADP+), EC 1.1.1.2
   alkyl-glycerone-3-phosphate + H+ + NADPH -> NADP+ + 1-Alkyl-Sn-Glycerol 3-Phosphate  (cytosol)
   Genes: AKR1A1
   Evidence: PMID 3615425